868_or_mb1_mdr_rdr_dp_mb2_lib_bz_fix (JorgeAEP/JorgeEspejel_MasterThesis): Phosphate and sulfur
Organism: an organism or community that the file does not name
7 reactions and 1 gene.
The model file names no subsystems; reactions are grouped by the subsystem or pathway that their identifiers have in BiGG, VMH, KEGG or MetaCyc, so a group may be only a fragment of its pathway.

1. FMN dependent monooxygenase  ethanesulfonate (FDMO1)
   O2 + Ethanesulfonate + Flavin mononucleotide reduced -> Acetaldehyde + FMN + H+ + H2O + Sulfite  (cytosol)
   Genes: NCJNGA_00522

2. FMN dependent monooxygenase  butanesulfonate (FDMO2_1)
   O2 + Butanesulfonate + Flavin mononucleotide reduced -> Butanal + FMN + H+ + H2O + Sulfite  (cytosol)
   Genes: NCJNGA_00522

3. FMN dependent monooxygenase  hexanesulfonate (FDMO3_1)
   O2 + Flavin mononucleotide reduced + Hexanesulfonate -> FMN + H+ + H2O + Sulfite + Hexanal  (cytosol)
   Genes: NCJNGA_00522

4. FMN dependent monooxygenase  taurine (FDMO4_1)
   O2 + Taurine + Flavin mononucleotide reduced -> FMN + H+ + H2O + Sulfite + Aminoacetaldehyde C2H5NO  (cytosol)
   Genes: NCJNGA_00522

5. FMN dependent monooxygenase  sulfoacetate (FDMO5_1)
   O2 + Flavin mononucleotide reduced + Sulfoacetate -> FMN + Glyoxylate + H+ + H2O + Sulfite  (cytosol)
   Genes: NCJNGA_00522

6. FMN dependent monooxygenase  isethionate (FDMO6_1)
   O2 + Flavin mononucleotide reduced + Isethionate -> FMN + Glycolaldehyde + H+ + H2O + Sulfite  (cytosol)
   Genes: NCJNGA_00522

7. FmnRD dependent monooxygenase  methanesulfonate (FDMO_1)
   Methanesulfonate + O2 + Flavin mononucleotide reduced -> Formaldehyde + FMN + H+ + H2O + Sulfite  (cytosol)
   Genes: NCJNGA_00522